A KEGG organism pathway
Organism: Listeria monocytogenes SLCC5850 (serotype 1/2a) (Prokaryotes > Bacteria > Bacilli > Listeria)
The steps and any description are KEGG's general ones. This genome's genes are matched to them by orthology.

## Reaction sequence 1
(1) beta-D-Glucose 6-phosphate => D-Glucono-1,5-lactone 6-phosphate. beta-D-Glucose 6-phosphate + NADP+ <=> D-Glucono-1,5-lactone 6-phosphate + NADPH + H+ (R02736, EC 1.1.1.363, 1.1.1.49). Catalysed by glucose-6-phosphate 1-dehydrogenase: zwf (LMOSLCC5850_2040). Alternatively: beta-D-Glucose 6-phosphate + NAD+ <=> D-Glucono-1,5-lactone 6-phosphate + NADH + H+ (R10907, EC 1.1.1.363). Catalysed by glucose-6-phosphate 1-dehydrogenase: zwf.
(2) D-Glucono-1,5-lactone 6-phosphate => 6-Phospho-D-gluconate. D-Glucono-1,5-lactone 6-phosphate + H2O <=> 6-Phospho-D-gluconate (R02035, EC 3.1.1.31). Catalysed by 6-phosphogluconolactonase: LMOSLCC5850_0551.
(3) 6-Phospho-D-gluconate => D-Ribulose 5-phosphate. 6-Phospho-D-gluconate + NADP+ <=> D-Ribulose 5-phosphate + CO2 + NADPH + H+ (R01528, EC 1.1.1.44). Catalysed by 6-phosphogluconate dehydrogenase: gnd (LMOSLCC5850_1436). Alternatively: 6-Phospho-D-gluconate + NAD+ <=> D-Ribulose 5-phosphate + CO2 + NADH + H+ (R10221, EC 1.1.1.343). Catalysed by 6-phosphogluconate dehydrogenase: gnd.
(4) D-Ribulose 5-phosphate <=> D-Xylulose 5-phosphate (R01529, EC 5.1.3.1). Catalysed by ribulose-phosphate 3-epimerase: LMOSLCC5850_0492, rpe-1 (LMOSLCC5850_0498), LMOSLCC5850_0738, rpe-2 (LMOSLCC5850_1880), rpe-3 (LMOSLCC5850_2671), LMOSLCC5850_2673.
(5) From the product of step 3: D-Ribulose 5-phosphate <=> D-Ribose 5-phosphate. D-Ribose 5-phosphate <=> D-Ribulose 5-phosphate (R01056, EC 5.3.1.6). Catalysed by ribose 5-phosphate isomerase A: rpiA (LMOSLCC5850_0981); ribose 5-phosphate isomerase B: rpiB-1 (LMOSLCC5850_0347), rpiB-2 (LMOSLCC5850_0491), rpiB (LMOSLCC5850_0739), rpiB-3 (LMOSLCC5850_2674), rpiB-4 (LMOSLCC5850_2686).
(6) D-Ribose 5-phosphate + D-Xylulose 5-phosphate <=> Sedoheptulose 7-phosphate + D-Glyceraldehyde 3-phosphate. Sedoheptulose 7-phosphate + D-Glyceraldehyde 3-phosphate <=> D-Ribose 5-phosphate + D-Xylulose 5-phosphate (R01641, EC 2.2.1.1). Catalysed by transketolase: tkt-1 (LMOSLCC5850_0344), LMOSLCC5850_1038, LMOSLCC5850_1039, tkt-2 (LMOSLCC5850_1364), tkt-3 (LMOSLCC5850_2672).
(7) Sedoheptulose 7-phosphate + D-Glyceraldehyde 3-phosphate <=> D-Erythrose 4-phosphate + D-Fructose 6-phosphate (R08575, EC 2.2.1.2). Catalysed by transaldolase: talC-1 (LMOSLCC5850_0345), talC-2 (LMOSLCC5850_2756).
(8) D-Erythrose 4-phosphate + D-Xylulose 5-phosphate <=> D-Fructose 6-phosphate + D-Glyceraldehyde 3-phosphate. D-Fructose 6-phosphate + D-Glyceraldehyde 3-phosphate <=> D-Erythrose 4-phosphate + D-Xylulose 5-phosphate (R01067, EC 2.2.1.1). Catalysed by transketolase: tkt-1, LMOSLCC5850_1038, LMOSLCC5850_1039, tkt-2, tkt-3.
(9) D-Fructose 6-phosphate <=> alpha-D-Glucose 6-phosphate. alpha-D-Glucose 6-phosphate <=> D-Fructose 6-phosphate (R13199, EC 5.3.1.9). Catalysed by glucose-6-phosphate isomerase: pgi (LMOSLCC5850_2372).
(10) alpha-D-Glucose 6-phosphate <=> beta-D-Glucose 6-phosphate (R02739, EC 5.3.1.9). Catalysed by glucose-6-phosphate isomerase: pgi.

## Reaction sequence 2
(1) alpha-D-Glucose => alpha-D-Glucose 6-phosphate. ATP + alpha-D-Glucose <=> ADP + alpha-D-Glucose 6-phosphate (R01786, EC 2.7.1.2). Catalysed by glucokinase: glcK (LMOSLCC5850_1398).
(2) alpha-D-Glucose 6-phosphate <=> D-Fructose 6-phosphate. Reaction R13199 (pgi), as in step 9 of reaction sequence 1.
(3) D-Fructose 6-phosphate => D-Fructose 1,6-bisphosphate. ATP + D-Fructose 6-phosphate <=> ADP + D-Fructose 1,6-bisphosphate (R00756, EC 2.7.1.11). Catalysed by 6-phosphofructokinase 1: pfk (LMOSLCC5850_1635).
(4) D-Fructose 1,6-bisphosphate <=> Glycerone phosphate + D-Glyceraldehyde 3-phosphate (R01068, EC 4.1.2.13). Catalysed by fructose-bisphosphate aldolase, class II: LMOSLCC5850_0361, LMOSLCC5850_2198, LMOSLCC5850_2199.
(5) Glycerone phosphate <=> D-Glyceraldehyde 3-phosphate. D-Glyceraldehyde 3-phosphate <=> Glycerone phosphate (R01015, EC 5.3.1.1). Catalysed by triosephosphate isomerase (TIM): tpiA-1 (LMOSLCC5850_0348), tpi (LMOSLCC5850_2459).
(6) D-Glyceraldehyde 3-phosphate <=> 3-Phospho-D-glyceroyl phosphate. D-Glyceraldehyde 3-phosphate + Orthophosphate + NAD+ <=> 3-Phospho-D-glyceroyl phosphate + NADH + H+ (R01061, EC 1.2.1.12). Catalysed by glyceraldehyde 3-phosphate dehydrogenase (phosphorylating): gap (LMOSLCC5850_2461).
(7) 3-Phospho-D-glyceroyl phosphate <=> 3-Phospho-D-glycerate. ATP + 3-Phospho-D-glycerate <=> ADP + 3-Phospho-D-glyceroyl phosphate (R01512, EC 2.7.2.3). Catalysed by phosphoglycerate kinase: pgk (LMOSLCC5850_2460).
(8) 3-Phospho-D-glycerate <=> 2-Phospho-D-glycerate. 2-Phospho-D-glycerate <=> 3-Phospho-D-glycerate (R01518, EC 5.4.2.11, 5.4.2.12). Catalysed by 2,3-bisphosphoglycerate-dependent phosphoglycerate mutase: gpm (LMOSLCC5850_2273); 2,3-bisphosphoglycerate-independent phosphoglycerate mutase: pgm (LMOSLCC5850_2458).
(9) 2-Phospho-D-glycerate <=> Phosphoenolpyruvate. 2-Phospho-D-glycerate <=> Phosphoenolpyruvate + H2O (R00658, EC 4.2.1.11). Catalysed by enolase 1/2/3: eno (LMOSLCC5850_2457).
(10) Phosphoenolpyruvate => Pyruvate. ATP + Pyruvate <=> ADP + Phosphoenolpyruvate (R00200, EC 2.7.1.40). Catalysed by pyruvate kinase: pyk (LMOSLCC5850_1634).

## Reaction sequence 3
(1) Glycine + Lipoylprotein <=> [Protein]-S8-aminomethyldihydrolipoyllysine + CO2 (R03425, EC 1.4.4.2). Catalysed by glycine cleavage system P protein (glycine dehydrogenase) subunit 1: gcvP1 (LMOSLCC5850_1408); glycine cleavage system P protein (glycine dehydrogenase) subunit 2: gcvP2 (LMOSLCC5850_1409).
(2) [Protein]-S8-aminomethyldihydrolipoyllysine + Tetrahydrofolate <=> Dihydrolipoylprotein + 5,10-Methylenetetrahydrofolate + Ammonia (R04125, EC 2.1.2.10). Catalysed by glycine cleavage system T protein (aminomethyltransferase): gcvT (LMOSLCC5850_1407).
(3) Dihydrolipoylprotein => Lipoylprotein. Dihydrolipoylprotein + NAD+ <=> Lipoylprotein + NADH + H+ (R03815, EC 1.8.1.4). Catalysed by dihydrolipoyl dehydrogenase: pdhD (LMOSLCC5850_1061), LMOSLCC5850_1430.
(4) From the substrate of step 2: Glycine + Tetrahydrofolate => Ammonia + 5,10-Methylenetetrahydrofolate. Glycine + Tetrahydrofolate + NAD+ <=> 5,10-Methylenetetrahydrofolate + Ammonia + CO2 + NADH + H+ (R01221, EC 1.4.1.27). Catalysed by glycine cleavage system P protein (glycine dehydrogenase) subunit 1: gcvP1; glycine cleavage system P protein (glycine dehydrogenase) subunit 2: gcvP2; dihydrolipoyl dehydrogenase: pdhD, LMOSLCC5850_1430; glycine cleavage system T protein (aminomethyltransferase): gcvT; glycine cleavage system H protein: gcvH (LMOSLCC5850_2427).

## Reaction sequence 4
(1) Oxaloacetate + Acetyl-CoA <=> Citrate. Citrate + CoA <=> Acetyl-CoA + H2O + Oxaloacetate (R00351, EC 2.3.3.1, 2.3.3.5). Catalysed by citrate synthase: citZ (LMOSLCC5850_1631).
(2) Citrate => Isocitrate. Citrate <=> cis-Aconitate + H2O (R01325, EC 4.2.1.3). Catalysed by aconitate hydratase: acnA (LMOSLCC5850_1706). Then: Isocitrate <=> cis-Aconitate + H2O (R01900, EC 4.2.1.3). Catalysed by aconitate hydratase: acnA. Alternatively: Citrate <=> Isocitrate (R01324, EC 4.2.1.3). Catalysed by aconitate hydratase: acnA.
(3) Isocitrate => 2-Oxoglutarate. Isocitrate + NADP+ <=> Oxalosuccinate + NADPH + H+ (R01899, EC 1.1.1.42). Catalysed by isocitrate dehydrogenase: citC (LMOSLCC5850_1630). Then: Oxalosuccinate <=> 2-Oxoglutarate + CO2 (R00268, EC 1.1.1.42). Catalysed by isocitrate dehydrogenase: citC. Alternatively: Isocitrate + NADP+ <=> 2-Oxoglutarate + CO2 + NADPH + H+ (R00267, EC 1.1.1.42). Catalysed by isocitrate dehydrogenase: citC.

## Reaction sequence 5
(1) Pyruvate + Thiamin diphosphate => 2-(alpha-Hydroxyethyl)thiamine diphosphate. Pyruvate + Thiamin diphosphate <=> 2-(alpha-Hydroxyethyl)thiamine diphosphate + CO2 (R00014, EC 1.2.4.1). Catalysed by pyruvate dehydrogenase E1 component subunit alpha: pdhA (LMOSLCC5850_1058); pyruvate dehydrogenase E1 component subunit beta: pdhB (LMOSLCC5850_1059).
(2) 2-(alpha-Hydroxyethyl)thiamine diphosphate + Enzyme N6-(lipoyl)lysine <=> [Dihydrolipoyllysine-residue acetyltransferase] S-acetyldihydrolipoyllysine + Thiamin diphosphate (R03270, EC 1.2.4.1). Catalysed by pyruvate dehydrogenase E1 component subunit alpha: pdhA; pyruvate dehydrogenase E1 component subunit beta: pdhB.
(3) [Dihydrolipoyllysine-residue acetyltransferase] S-acetyldihydrolipoyllysine => Acetyl-CoA + Enzyme N6-(dihydrolipoyl)lysine. Acetyl-CoA + Enzyme N6-(dihydrolipoyl)lysine <=> CoA + [Dihydrolipoyllysine-residue acetyltransferase] S-acetyldihydrolipoyllysine (R02569, EC 2.3.1.12). Catalysed by pyruvate dehydrogenase E2 component (dihydrolipoyllysine-residue acetyltransferase): pdhC (LMOSLCC5850_1060).
- Alternative to steps 1-3: Pyruvate => Acetyl-CoA. Pyruvate + CoA + NAD+ <=> Acetyl-CoA + CO2 + NADH + H+ (R00209, EC 1.2.1.104). Catalysed by pyruvate dehydrogenase E1 component subunit alpha: pdhA; pyruvate dehydrogenase E1 component subunit beta: pdhB; dihydrolipoyl dehydrogenase: pdhD, LMOSLCC5850_1430; pyruvate dehydrogenase E2 component (dihydrolipoyllysine-residue acetyltransferase): pdhC. Alternatively: 2 Reduced ferredoxin + Acetyl-CoA + CO2 + 2 H+ <=> 2 Oxidized ferredoxin + Pyruvate + CoA (R01196, EC 1.2.7.1). Catalysed by pyruvate-ferredoxin/flavodoxin oxidoreductase: LMOSLCC5850_0827. Alternatively: Pyruvate + CoA + Oxidized flavodoxin <=> Acetyl-CoA + CO2 + Reduced flavodoxin (R10866, EC 1.2.8.1). Catalysed by pyruvate-ferredoxin/flavodoxin oxidoreductase: LMOSLCC5850_0827.
(4) Enzyme N6-(dihydrolipoyl)lysine => Enzyme N6-(lipoyl)lysine. Enzyme N6-(dihydrolipoyl)lysine + NAD+ <=> Enzyme N6-(lipoyl)lysine + NADH + H+ (R07618, EC 1.8.1.4). Catalysed by dihydrolipoyl dehydrogenase: pdhD, LMOSLCC5850_1430.

## Reaction sequence 6
(1) L-Serine => O-Acetyl-L-serine. L-Serine + Acetyl-CoA <=> O-Acetyl-L-serine + CoA (R00586, EC 2.3.1.30). Catalysed by serine O-acetyltransferase: cysE (LMOSLCC5850_0233).
(2) O-Acetyl-L-serine + Hydrogen sulfide => L-Cysteine. O-Acetyl-L-serine + Hydrogen sulfide <=> L-Cysteine + Acetate (R00897, EC 2.5.1.47). Catalysed by cysteine synthase: cysK (LMOSLCC5850_0217).

## Reaction sequence 7
(1) Acetyl-CoA <=> Acetyl phosphate. Acetyl-CoA + Orthophosphate <=> CoA + Acetyl phosphate (R00230, EC 2.3.1.8). Catalysed by phosphate acetyltransferase: pta (LMOSLCC5850_2167).
(2) Acetyl phosphate <=> Acetate. ATP + Acetate <=> ADP + Acetyl phosphate (R00315, EC 2.7.2.1). Catalysed by acetate kinase: ackA-1 (LMOSLCC5850_1157), ackA-2 (LMOSLCC5850_1645).

## Reaction sequence 8 (genes listed for only part of it)
(1) 3-Phospho-D-glycerate => 3-Phosphonooxypyruvate. 3-Phospho-D-glycerate + NAD+ <=> 3-Phosphonooxypyruvate + NADH + H+ (R01513, EC 1.1.1.95). Catalysed by D-3-phosphoglycerate dehydrogenase / 2-oxoglutarate reductase: LMOSLCC5850_2834.
(2) 3-Phosphonooxypyruvate => O-Phospho-L-serine. O-Phospho-L-serine + 2-Oxoglutarate <=> 3-Phosphonooxypyruvate + L-Glutamate (R04173, EC 2.6.1.52). Catalysed by phosphoserine aminotransferase: serC (LMOSLCC5850_2835).
(3) O-Phospho-L-serine => L-Serine. Reaction R00582. No gene is listed for this step.

## Further reactions
- Acetyl-CoA => Malonyl-CoA. ATP + Acetyl-CoA + HCO3- <=> ADP + Orthophosphate + Malonyl-CoA (R00742, EC 6.4.1.2). Catalysed by acetyl-CoA carboxylase, biotin carboxylase subunit: accC (LMOSLCC5850_1416); acetyl-CoA carboxylase carboxyl transferase subunit alpha: accA (LMOSLCC5850_1636); acetyl-CoA carboxylase carboxyl transferase subunit beta: accD (LMOSLCC5850_1637); acetyl-CoA carboxylase biotin carboxyl carrier protein: accB (LMOSLCC5850_1415).
- Fumarate <=> (S)-Malate. (S)-Malate <=> Fumarate + H2O (R01082, EC 4.2.1.2). Catalysed by fumarate hydratase, class II: fumC (LMOSLCC5850_2293).
- Acetoacetyl-CoA <=> Acetyl-CoA. 2 Acetyl-CoA <=> CoA + Acetoacetyl-CoA (R00238, EC 2.3.1.9). Catalysed by acetyl-CoA C-acetyltransferase: LMOSLCC5850_1473.
- D-Erythrose 4-phosphate + Glycerone phosphate => Sedoheptulose 1,7-bisphosphate. Sedoheptulose 1,7-bisphosphate <=> Glycerone phosphate + D-Erythrose 4-phosphate (R01829, EC 4.1.2.13). Catalysed by fructose-bisphosphate aldolase, class II: LMOSLCC5850_0361, LMOSLCC5850_2198, LMOSLCC5850_2199.
- Pyruvate => Phosphoenolpyruvate. ATP + Pyruvate + Orthophosphate <=> AMP + Phosphoenolpyruvate + Diphosphate (R00206, EC 2.7.9.1). Catalysed by pyruvate, orthophosphate dikinase: LMOSLCC5850_1930.
- Pyruvate => Oxaloacetate. ATP + Pyruvate + HCO3- <=> ADP + Orthophosphate + Oxaloacetate (R00344, EC 6.4.1.1). Catalysed by pyruvate carboxylase: pycA (LMOSLCC5850_1078).
- Hydrogen peroxide => Oxygen. 2 Hydrogen peroxide <=> Oxygen + 2 H2O (R00009, EC 1.11.1.6). Catalysed by catalase: kat (LMOSLCC5850_2796).
- Glycine => L-Serine. 5,10-Methylenetetrahydrofolate + Glycine + H2O <=> Tetrahydrofolate + L-Serine (R00945, EC 2.1.2.1). Catalysed by glycine hydroxymethyltransferase: glyA (LMOSLCC5850_2543).
- (S)-Malate <=> Pyruvate. (S)-Malate + NAD+ <=> Pyruvate + CO2 + NADH + H+ (R00214, EC 1.1.1.38). Catalysed by malate dehydrogenase (oxaloacetate-decarboxylating): sfcA (LMOSLCC5850_1977).
- Acetate => Acetyl-CoA. ATP + Acetate + CoA <=> AMP + Diphosphate + Acetyl-CoA (R00235, EC 6.2.1.1). Catalysed by acetyl-CoA synthetase: acsA (LMOSLCC5850_2733).
- Formate + Tetrahydrofolate => 10-Formyltetrahydrofolate. Tetrahydrofolate + Formate + ATP <=> ADP + Orthophosphate + 10-Formyltetrahydrofolate (R00943, EC 6.3.4.3). Catalysed by formate--tetrahydrofolate ligase: fhs (LMOSLCC5850_1939).
- 10-Formyltetrahydrofolate => 5,10-Methenyltetrahydrofolate. 5,10-Methenyltetrahydrofolate + H2O <=> 10-Formyltetrahydrofolate + H+ (R01655, EC 3.5.4.9). Catalysed by methylenetetrahydrofolate dehydrogenase (NADP+) / methenyltetrahydrofolate cyclohydrolase: folD (LMOSLCC5850_1419).
- 5,10-Methenyltetrahydrofolate => 5,10-Methylenetetrahydrofolate. 5,10-Methylenetetrahydrofolate + NADP+ <=> 5,10-Methenyltetrahydrofolate + NADPH (R01220, EC 1.5.1.5). Catalysed by methylenetetrahydrofolate dehydrogenase (NADP+) / methenyltetrahydrofolate cyclohydrolase: folD.
- 3-Oxopropanoate => Acetyl-CoA. 3-Oxopropanoate + CoA + NAD+ <=> Acetyl-CoA + CO2 + NADH + H+ (R00705, EC 1.2.1.18, 1.2.1.27). Catalysed by malonate-semialdehyde dehydrogenase (acetylating) / methylmalonate-semialdehyde dehydrogenase: iolA (LMOSLCC5850_0386).
- 3-Oxopropanoate => Acetyl-CoA. 3-Oxopropanoate + CoA + NADP+ <=> Acetyl-CoA + CO2 + NADPH + H+ (R00706, EC 1.2.1.18). Catalysed by malonate-semialdehyde dehydrogenase (acetylating) / methylmalonate-semialdehyde dehydrogenase: iolA.
- 2-Dehydro-3-deoxy-6-phospho-D-gluconate <=> D-Glyceraldehyde 3-phosphate + Pyruvate (R05605, EC 4.1.2.14). Catalysed by 2-dehydro-3-deoxyphosphogluconate aldolase / (4S)-4-hydroxy-2-oxoglutarate aldolase: LMOSLCC5850_2030.
- D-Ribose 5-phosphate <=> 5-Phospho-alpha-D-ribose 1-diphosphate. ATP + D-Ribose 5-phosphate <=> AMP + 5-Phospho-alpha-D-ribose 1-diphosphate (R01049, EC 2.7.6.1). Catalysed by ribose-phosphate pyrophosphokinase: prs-1 (LMOSLCC5850_0193), prs-2 (LMOSLCC5850_0502).
- (Z)-But-2-ene-1,2,3-tricarboxylate <=> (2S,3R)-3-Hydroxybutane-1,2,3-tricarboxylate. (2S,3R)-3-Hydroxybutane-1,2,3-tricarboxylate <=> (Z)-But-2-ene-1,2,3-tricarboxylate + H2O (R04425, EC 4.2.1.99). Catalysed by aconitate hydratase A / 2-methylisocitrate dehydratase: acnA.
- 2-Oxoglutarate => Succinyl-CoA. 2-Oxoglutarate + CoA + NAD+ <=> Succinyl-CoA + CO2 + NADH + H+ (R08549, EC 1.2.1.105). Catalysed by dihydrolipoyl dehydrogenase: pdhD, LMOSLCC5850_1430.
- alpha-D-Glucose 6-phosphate <=> beta-D-Fructose 6-phosphate (R02740, EC 5.3.1.9). Catalysed by glucose-6-phosphate isomerase: pgi.
- L-Serine => Ammonia + Pyruvate. L-Serine <=> Pyruvate + Ammonia (R00220, EC 4.3.1.17, 4.3.1.19). Catalysed by L-serine dehydratase: sdhA (LMOSLCC5850_1874), sdhB (LMOSLCC5850_1875); threonine dehydratase: ilvA (LMOSLCC5850_2053).
- Ammonia => Carbamoyl phosphate. ATP + Ammonia + HCO3- <=> ADP + Carbamoyl phosphate + H2O (R00150, EC 2.7.2.2). Catalysed by carbamate kinase: arcC (LMOSLCC5850_0039).
- Formate => CO2. Formate + NAD+ <=> H+ + CO2 + NADH (R00519, EC 1.17.1.9). Catalysed by formate dehydrogenase major subunit: fdhF (LMOSLCC5850_2591).
- D-Gluconic acid => 6-Phospho-D-gluconate. ATP + D-Gluconic acid <=> ADP + 6-Phospho-D-gluconate (R01737, EC 2.7.1.12). Catalysed by gluconokinase: gntK (LMOSLCC5850_2725).

The pathway described above: Carbon metabolism - Listeria monocytogenes SLCC5850 (serotype 1/2a)
KEGG pathway lmoc01200
Class: Pathway map

Carbon metabolism is the most basic aspect of life. This map presents an overall view of central carbon metabolism, where the number of carbons is shown for each compound denoted by a circle, excluding a cofactor (CoA, CoM, THF, or THMPT) that is replaced by an asterisk. The map contains carbon utilization pathways of glycolysis (map00010), pentose phosphate pathway (map00030), and citrate cycle (map00020), and six known carbon fixation pathways (map00710 and map00720) as well as some pathways of methane metabolism (map00680). The six carbon fixation pathways are: (1) reductive pentose phosphate cycle (Calvin cycle) in plants and cyanobacteria that perform oxygenic photosynthesis, (2) reductive citrate cycle in photosynthetic green sulfur bacteria and some chemolithoautotrophs, (3) 3-hydroxypropionate bi-cycle in photosynthetic green nonsulfur bacteria, two variants of 4-hydroxybutyrate pathways in Crenarchaeota called (4) hydroxypropionate-hydroxybutyrate cycle and (5) dicarboxylate-hydroxybutyrate cycle, and (6) reductive acetyl-CoA pathway in methanogenic bacteria.

## Modules complete in this genome
- Cysteine biosynthesis, serine => cysteine (M00021)
- Citrate cycle, first carbon oxidation, oxaloacetate => 2-oxoglutarate (M00010)
- Glycolysis, core module involving three-carbon compounds (M00002)
- Pentose phosphate pathway (Pentose phosphate cycle) (M00004)
- PRPP biosynthesis, ribose-5P => PRPP (M00005)
- Pentose phosphate pathway, oxidative phase, glucose-6P => ribulose-5P (M00006)
- Glycolysis (Embden-Meyerhof pathway), glucose => pyruvate (M00001)
- Pentose phosphate pathway, non-oxidative phase, fructose-6P => ribose-5P (M00007)
- Glycine cleavage system (M00621)
- Phosphate acetyltransferase-acetate kinase pathway, acetyl-CoA => acetate (M00579)
- Pyruvate oxidation, pyruvate => acetyl-CoA (M00307)
